Ether lipid metabolism in Pectobacterium carotovorum subsp. carotovorum PCC21
Subsystem of Path2Models BMID000000142337, a genome-scale metabolic model of Pectobacterium carotovorum subsp. carotovorum PCC21. It holds 4 reactions and 1 gene.
The model assigns no subsystems; reactions are grouped by the KEGG pathway of their KEGG reaction, so a group may be only a fragment of its pathway. Arrows are two-way because the pipeline did not curate directions.

1. Plasmanylcholine 2-acylhydrolase (MNXR47457_i), EC 3.1.1.4
   1-alkyl-sn-glycero-3-phosphocholine + fatty acid anion ⇌ 2-acyl-1-alkyl-sn-glycero-3-phosphocholine + H2O  (intracellular)
   Genes: PCC21_039510

2. Acyl-CoA:1-alkyl-sn-glycero-3-phosphocholine O-acyltransferase (MNXR7814_i), EC 2.3.1.23, 2.3.1.63
   1-alkyl-sn-glycero-3-phosphocholine + acyl-CoA ⇌ CoA + 2-acyl-1-alkyl-sn-glycero-3-phosphocholine  (intracellular)
   Genes: PCC21_039510

3. Plasmenylethanolamine 2-acylhydrolase (MNXR36416_i), EC 3.1.1.4
   1-(alk-1-enyl)-sn-glycero-3-phosphoethanolamine + fatty acid anion ⇌ 1-(alk-1-enyl)-2-acyl-sn-glycero-3-phosphoethanolamine + H2O  (intracellular)
   Genes: PCC21_039510

4. Acyl-CoA:1-alkenylglycerophosphoethanolamine O-acyltransferase (MNXR26371_i), EC 2.3.1.121
   CoA + 1-(alk-1-enyl)-2-acyl-sn-glycero-3-phosphoethanolamine ⇌ acyl-CoA + 1-(alk-1-enyl)-sn-glycero-3-phosphoethanolamine  (intracellular)
   Genes: PCC21_039510